Lactobacillus plantarum strain CIF17AN8 (Tjmoutinho/Lactobacillus): Peptidoglycan biosynthesis
Organism: Lactiplantibacillus plantarum
7 reactions and 5 genes.
The model file names no subsystems; reactions are grouped by the subsystem or pathway that their identifiers have in BiGG, VMH, KEGG or MetaCyc, so a group may be only a fragment of its pathway.

1. UDP-N-acetylmuramoyl-L-alanyl-D-glutamate:L-lysine gamma-ligase (ADP-forming) (rxn02009_c), EC 6.3.2.7
   ATP + L-Lysine + UDP-N-acetylmuramoyl-L-alanyl-D-glutamate <=> ADP + Phosphate + H+ + UDP-N-acetylmuramoyl-L-alanyl-D-glutamyl-L-lysine  (cytosol)
   Genes: 1590_._347_._peg_._112

2. Undecaprenyl-diphosphate phosphohydrolase (rxn03901_c), EC 3.6.1.27
   H2O + Bactoprenyl diphosphate => Phosphate + 2 H+ + Undecaprenylphosphate  (cytosol)
   Genes: 1590_._347_._peg_._1071

3. UDPMurAc(oyl-L-Ala-D-gamma-Glu-L-Lys-D-Ala-D-Ala):undecaprenyl-phosphate phospho-N-acetylmuramoyl-pentapeptide-transferase (rxn03903_c), EC 2.7.8.13
   Undecaprenylphosphate + UDPMurAc(oyl-L-Ala-D-gamma-Glu-L-Lys-D-Ala-D-Ala) <=> UMP + MurAc(oyl-L-Ala-D-gamma-Glu-L-Lys-D-Ala-D-Ala)-diphospho- undecaprenol  (cytosol)
   Genes: 1590_._347_._peg_._1768

4. UDP-N-acetylmuramoyl-L-alanyl-gamma-D-glutamyl-meso-2,6-diaminopimeloyl-D-alanyl-D-alanine:undecaprenyl-phosphate phospho-N-acetylmuramoyl-pentapeptide-transferase (rxn03904_c), EC 2.7.8.13
   Undecaprenylphosphate + UDP-N-acetylmuramoyl-L-alanyl-D-glutamyl-6-carboxy-L-lysyl-D-alanyl- D-alanine <=> UMP + Undecaprenyl-diphospho-N-acetylmuramoyl-L-alanyl-D-glutamyl-meso-2-6-diaminopimeloyl-D-alanyl-D-alanine  (cytosol)
   Genes: 1590_._347_._peg_._1768

5. UDP-N-acetyl-D-glucosamine:undecaprenyl-diphospho-N-acetylmuramoyl-L-alanyl-gamma-D-glutamyl-meso-2,6-diaminopimeloyl-D-alanyl-D-alanine 4-beta-N-acetylglucosaminlytransferase (rxn03408_c), EC 2.4.1.227
   UDP-N-acetylglucosamine + Undecaprenyl-diphospho-N-acetylmuramoyl-L-alanyl-D-glutamyl-meso-2-6-diaminopimeloyl-D-alanyl-D-alanine <=> UDP + Undecaprenyl-diphospho-N-acetylmuramoyl--N-acetylglucosamine-L-ala-D-glu-meso-2-6-diaminopimeloyl-D-ala-D-ala  (cytosol)
   Genes: 1590_._347_._peg_._1771

6. UDP-N-acetyl-D-glucosamine:N-acetyl-alpha-D-muramyl(oyl-L-Ala-gamma-D-Glu-L-Lys-D-Ala-D-Ala)-diphosphoundecaprenol 4-beta-N-acetylglucosaminlytransferase (rxn03933_c), EC 2.4.1.227
   UDP-N-acetylglucosamine + MurAc(oyl-L-Ala-D-gamma-Glu-L-Lys-D-Ala-D-Ala)-diphospho- undecaprenol <=> UDP + Undecaprenyl-diphospho-N-acetylmuramoyl-(N-acetylglucosamine)-L-alanyl-gamma-D-glutamyl-L-lysyl-D-alanyl-D-alanine  (cytosol)
   Genes: 1590_._347_._peg_._1771

7. Undecaprenyl-diphospho-N-acetylmuramoyl-(N-acetylglucosamine)-L-alanyl-gamma-D-glutamyl-L-lysyl-D-alanyl-D-alanine:ammonia ligase (ADP-forming) (rxn03407_c), EC 6.3.5.-
   ATP + NH3 + Undecaprenyl-diphospho-N-acetylmuramoyl-(N-acetylglucosamine)-L-alanyl-gamma-D-glutamyl-L-lysyl-D-alanyl-D-alanine => ADP + Phosphate + H+ + Undecaprenyl-diphospho-N-acetylmuramoyl-(N-acetylglucosamine)-L-alanyl-D-isoglutaminyl-L-lysyl-D-alanyl-D-alanine  (cytosol)
   Genes: 1590_._347_._peg_._102